Pathway: Metabolic pathways - Paucibacter sp. KCTC 42545 (part 5 of 8)
KEGG pathway pkt01100
Organism: Paucibacter sp. KCTC 42545 (Prokaryotes > Bacteria > Betaproteobacteria > Roseateles)
Projected from a reference pathway through KEGG orthologs, so not all of it need apply to this organism.
Only part of this genome's gene assignments is listed here.

Pyridoxal phosphate biosynthesis, erythrose-4P => pyridoxal-P (module M00124, partly present)
2. 4-Phospho-D-erythronate <=> 2-Oxo-3-hydroxy-4-phosphobutanoate. Reaction R04210.
3. 2-Oxo-3-hydroxy-4-phosphobutanoate <=> O-Phospho-4-hydroxy-L-threonine. O-Phospho-4-hydroxy-L-threonine + 2-Oxoglutarate <=> 2-Oxo-3-hydroxy-4-phosphobutanoate + L-Glutamate (R05085, EC 2.6.1.52). Catalysed by phosphoserine aminotransferase: AT984_05650.
4. O-Phospho-4-hydroxy-L-threonine <=> 2-Amino-3-oxo-4-phosphonooxybutyrate. O-Phospho-4-hydroxy-L-threonine + NAD+ <=> 2-Amino-3-oxo-4-phosphonooxybutyrate + NADH + H+ (R05681, EC 1.1.1.262). Catalysed by 4-hydroxythreonine-4-phosphate dehydrogenase: AT984_13840.
5. 2-Amino-3-oxo-4-phosphonooxybutyrate <=> 3-Amino-2-oxopropyl phosphate. 2-Amino-3-oxo-4-phosphonooxybutyrate <=> 3-Amino-2-oxopropyl phosphate + CO2 (R07406, EC 1.1.1.262). Catalysed by 4-hydroxythreonine-4-phosphate dehydrogenase: AT984_13840.
6. 3-Amino-2-oxopropyl phosphate <=> Pyridoxine phosphate. 3-Amino-2-oxopropyl phosphate + 1-Deoxy-D-xylulose 5-phosphate <=> Pyridoxine phosphate + Orthophosphate + 2 H2O (R05838, EC 2.6.99.2). Catalysed by pyridoxine 5-phosphate synthase: AT984_02355.
7. Pyridoxine phosphate <=> Pyridoxal phosphate. Pyridoxine phosphate + Oxygen <=> Hydrogen peroxide + Pyridoxal phosphate (R00278, EC 1.4.3.5). Catalysed by pyridoxamine 5'-phosphate oxidase: AT984_07210.

Methylcitrate cycle (module M00982, partly present)
1. Oxaloacetate + Propanoyl-CoA <=> 2-Methylcitrate. Reaction R00931.
2. 2-Methylcitrate <=> 2-Methyl-trans-aconitate. Reaction R11263.
3. 2-Methyl-trans-aconitate <=> (Z)-But-2-ene-1,2,3-tricarboxylate. Reaction R11264.
4. (Z)-But-2-ene-1,2,3-tricarboxylate <=> (2S,3R)-3-Hydroxybutane-1,2,3-tricarboxylate. (2S,3R)-3-Hydroxybutane-1,2,3-tricarboxylate <=> (Z)-But-2-ene-1,2,3-tricarboxylate + H2O (R04425, EC 4.2.1.99). Catalysed by aconitate hydratase 2 / 2-methylisocitrate dehydratase: AT984_09450.
5. (2S,3R)-3-Hydroxybutane-1,2,3-tricarboxylate <=> Succinate. (2S,3R)-3-Hydroxybutane-1,2,3-tricarboxylate <=> Pyruvate + Succinate (R00409, EC 4.1.3.30). Catalysed by isocitrate/methylisocitrate lyase: AT984_08420.
6. Succinate <=> Fumarate. Reaction R02164 (AT984_09405, sdhB), as in step 5 of module M00011.
7. Fumarate <=> (S)-Malate. Reaction R01082 (AT984_05490, AT984_03520), as in step 6 of module M00011.
8. (S)-Malate <=> Oxaloacetate. Reaction R00342 (AT984_09425), as in step 7 of module M00011.

Tyrosine degradation, tyrosine => homogentisate (module M00044, partly present)
1. L-Tyrosine <=> 3-(4-Hydroxyphenyl)pyruvate. Reaction R00734 (AT984_01525, AT984_01590, AT984_07575, AT984_19320), as in step 3 of module M00025.
2. 3-(4-Hydroxyphenyl)pyruvate <=> Homogentisate. 3-(4-Hydroxyphenyl)pyruvate + Oxygen <=> Homogentisate + CO2 (R02521, EC 1.13.11.27). Catalysed by 4-hydroxyphenylpyruvate dioxygenase: AT984_00040.
3. Homogentisate <=> 4-Maleylacetoacetate. Reaction R02519.
4. 4-Maleylacetoacetate <=> 4-Fumarylacetoacetate (R03181, EC 5.2.1.2). Catalysed by maleylacetoacetate isomerase: AT984_03020.
5. 4-Fumarylacetoacetate <=> Acetoacetate + Fumarate. Acetoacetate + Fumarate <=> 4-Fumarylacetoacetate + H2O (R01364, EC 3.7.1.2). Catalysed by fumarylacetoacetase: AT984_13210; fumarylacetoacetate (FAA) hydrolase: AT984_20955.

Pantothenate biosynthesis, valine/L-aspartate => pantothenate (module M00119, partly present)
1. L-Valine <=> 3-Methyl-2-oxobutanoic acid. Reaction R01214 (AT984_20005), as in step 5 of module M00019.
2. 3-Methyl-2-oxobutanoic acid <=> 2-Dehydropantoate. 5,10-Methylenetetrahydrofolate + 3-Methyl-2-oxobutanoic acid + H2O <=> Tetrahydrofolate + 2-Dehydropantoate (R01226, EC 2.1.2.11). Catalysed by 3-methyl-2-oxobutanoate hydroxymethyltransferase: panB (AT984_19250).
3. 2-Dehydropantoate <=> (R)-Pantoate. (R)-Pantoate + NADP+ <=> 2-Dehydropantoate + NADPH + H+ (R02472, EC 1.1.1.169). Catalysed by 2-dehydropantoate 2-reductase: AT984_12030, AT984_16230.
4. New starting compound: L-Aspartate <=> beta-Alanine. Reaction R00489.
5. (R)-Pantoate + beta-Alanine <=> Pantothenate. ATP + (R)-Pantoate + beta-Alanine <=> AMP + Diphosphate + Pantothenate (R02473, EC 6.3.2.1). Catalysed by pantoate--beta-alanine ligase: AT984_19255.

CDP-Tyv biosynthesis, Glc-1P => CDP-Par => CDP-Tyv (module M01029, partly present)
1. D-Glucose 1-phosphate <=> CDP-glucose. CTP + D-Glucose 1-phosphate <=> Diphosphate + CDP-glucose (R00956, EC 2.7.7.33). Catalysed by glucose-1-phosphate cytidylyltransferase: AT984_02220.
2. CDP-glucose <=> CDP-4-dehydro-6-deoxy-D-glucose. CDP-glucose <=> CDP-4-dehydro-6-deoxy-D-glucose + H2O (R02426, EC 4.2.1.45). Catalysed by CDP-glucose 4,6-dehydratase: AT984_02215.
3. CDP-4-dehydro-6-deoxy-D-glucose <=> CDP-4-dehydro-3,6-dideoxy-D-glucose. CDP-4-dehydro-3,6-dideoxy-D-glucose + NAD+ + H2O <=> CDP-4-dehydro-6-deoxy-D-glucose + NADH + H+ (R03391, EC 1.17.1.1). Catalysed by CDP-4-dehydro-6-deoxyglucose reductase, E3: AT984_09615; CDP-4-dehydro-6-deoxyglucose reductase, E1: AT984_02210. Alternatively: CDP-4-dehydro-3,6-dideoxy-D-glucose + NADP+ + H2O <=> CDP-4-dehydro-6-deoxy-D-glucose + NADPH + H+ (R03392, EC 1.17.1.1). Catalysed by CDP-4-dehydro-6-deoxyglucose reductase, E3: AT984_09615; CDP-4-dehydro-6-deoxyglucose reductase, E1: AT984_02210.
4. CDP-4-dehydro-3,6-dideoxy-D-glucose <=> CDP-3,6-dideoxy-D-glucose. Reaction R04265.
5. CDP-3,6-dideoxy-D-glucose <=> CDP-3,6-dideoxy-D-mannose. Reaction R04266.

UDP-ManNAc3NAcA biosynthesis, UDP-GlcNAc => UDP-ManNAc3NAcA (module M01035, partly present)
1. UDP-N-acetyl-alpha-D-glucosamine <=> UDP-N-acetyl-2-amino-2-deoxy-D-glucuronate. UDP-N-acetyl-alpha-D-glucosamine + 2 NAD+ + H2O <=> UDP-N-acetyl-2-amino-2-deoxy-D-glucuronate + 2 NADH + 2 H+ (R00421, EC 1.1.1.136). Catalysed by UDP-N-acetyl-D-glucosamine/UDP-N-acetyl-D-galactosamine dehydrogenase: AT984_13540.
2. UDP-N-acetyl-2-amino-2-deoxy-D-glucuronate <=> UDP-2-acetamido-2-deoxy-alpha-D-ribo-hex-3-uluronate. UDP-N-acetyl-2-amino-2-deoxy-D-glucuronate + NAD+ <=> UDP-2-acetamido-2-deoxy-alpha-D-ribo-hex-3-uluronate + NADH + H+ (R10140, EC 1.1.1.335). Catalysed by UDP-N-acetyl-2-amino-2-deoxyglucuronate dehydrogenase: AT984_02045.
3. UDP-2-acetamido-2-deoxy-alpha-D-ribo-hex-3-uluronate <=> UDP-2-acetamido-3-amino-2,3-dideoxy-alpha-D-glucuronate. UDP-2-acetamido-2-deoxy-alpha-D-ribo-hex-3-uluronate + L-Glutamate <=> UDP-2-acetamido-3-amino-2,3-dideoxy-alpha-D-glucuronate + 2-Oxoglutarate (R10141, EC 2.6.1.98). Catalysed by UDP-2-acetamido-2-deoxy-ribo-hexuluronate aminotransferase: AT984_02055.
4. UDP-2-acetamido-3-amino-2,3-dideoxy-alpha-D-glucuronate <=> UDP-2,3-diacetamido-2,3-dideoxy-alpha-D-glucuronate. Acetyl-CoA + UDP-2-acetamido-3-amino-2,3-dideoxy-alpha-D-glucuronate <=> CoA + UDP-2,3-diacetamido-2,3-dideoxy-alpha-D-glucuronate (R10100, EC 2.3.1.201). Catalysed by UDP-2-acetamido-3-amino-2,3-dideoxy-glucuronate N-acetyltransferase: AT984_02050, AT984_09175.
5. UDP-2,3-diacetamido-2,3-dideoxy-alpha-D-glucuronate <=> UDP-2,3-diacetamido-2,3-dideoxy-alpha-D-mannuronate. Reaction R09600.

GABA (gamma-Aminobutyrate) shunt (module M00027, partly present)
1. L-Glutamate <=> 4-Aminobutanoate. Reaction R00261.
2. 4-Aminobutanoate <=> Succinate semialdehyde. 4-Aminobutanoate + 2-Oxoglutarate <=> Succinate semialdehyde + L-Glutamate (R01648, EC 2.6.1.19). Catalysed by 4-aminobutyrate aminotransferase: AT984_00680.
3. Succinate semialdehyde <=> Succinate. Succinate semialdehyde + NAD+ + H2O <=> Succinate + NADH + H+ (R00713, EC 1.2.1.16). Catalysed by succinate-semialdehyde dehydrogenase / glutarate-semialdehyde dehydrogenase: gabD (AT984_00685), gabD (AT984_12980). Alternatively: Succinate semialdehyde + NADP+ + H2O <=> Succinate + NADPH + H+ (R00714, EC 1.2.1.16, 1.2.1.79). Catalysed by succinate-semialdehyde dehydrogenase / glutarate-semialdehyde dehydrogenase: gabD.

Isoleucine biosynthesis, pyruvate => 2-oxobutanoate (module M00535, partly present)
1. Pyruvate <=> (R)-2-Methylmalate. Reaction R07399.
2. (R)-2-Methylmalate <=> 2-Methylmaleate. (R)-2-Methylmalate <=> 2-Methylmaleate + H2O (R03896, EC 4.2.1.35). Catalysed by 3-isopropylmalate/(R)-2-methylmalate dehydratase large subunit: AT984_09100; 3-isopropylmalate/(R)-2-methylmalate dehydratase small subunit: AT984_09095.
3. 2-Methylmaleate <=> D-erythro-3-Methylmalate. 2-Methylmaleate + H2O <=> D-erythro-3-Methylmalate (R03898, EC 4.2.1.35). Catalysed by 3-isopropylmalate/(R)-2-methylmalate dehydratase large subunit: AT984_09100; 3-isopropylmalate/(R)-2-methylmalate dehydratase small subunit: AT984_09095.
4. D-erythro-3-Methylmalate <=> 2-Oxobutanoate. 2-Oxobutanoate + CO2 + NADH + H+ <=> D-erythro-3-Methylmalate + NAD+ (R00994, EC 1.1.1.85). Catalysed by 3-isopropylmalate dehydrogenase: AT984_09090.

Thiamine salvage pathway, HMP/HET => TMP (module M00899, partly present)
1. 5-(2-Hydroxyethyl)-4-methylthiazole <=> 4-Methyl-5-(2-phosphooxyethyl)thiazole. Reaction R04448.
2. New starting compound: 4-Amino-5-hydroxymethyl-2-methylpyrimidine <=> 4-Amino-2-methyl-5-(phosphooxymethyl)pyrimidine. ATP + 4-Amino-5-hydroxymethyl-2-methylpyrimidine <=> ADP + 4-Amino-2-methyl-5-(phosphooxymethyl)pyrimidine (R03471, EC 2.7.1.49). Catalysed by hydroxymethylpyrimidine/phosphomethylpyrimidine kinase: AT984_01785; hydroxymethylpyrimidine kinase / phosphomethylpyrimidine kinase / thiamine-phosphate diphosphorylase: AT984_15785.
3. 4-Amino-2-methyl-5-(phosphooxymethyl)pyrimidine <=> 4-Amino-5-hydroxymethyl-2-methylpyrimidine diphosphate. Reaction R04509 (AT984_01785, AT984_15785), as in step 7 of module M00895.
4. 4-Amino-5-hydroxymethyl-2-methylpyrimidine diphosphate + 4-Methyl-5-(2-phosphooxyethyl)thiazole <=> Thiamin monophosphate. 4-Amino-5-hydroxymethyl-2-methylpyrimidine diphosphate + 4-Methyl-5-(2-phosphooxyethyl)thiazole <=> Diphosphate + Thiamin monophosphate (R03223, EC 2.5.1.3). Catalysed by hydroxymethylpyrimidine kinase / phosphomethylpyrimidine kinase / thiamine-phosphate diphosphorylase: AT984_15785.

C10-C20 isoprenoid biosynthesis, bacteria (module M00364, partly present)
1. Dimethylallyl diphosphate + Isopentenyl diphosphate <=> Geranyl diphosphate. Dimethylallyl diphosphate + Isopentenyl diphosphate <=> Diphosphate + Geranyl diphosphate (R01658, EC 2.5.1.1). Catalysed by farnesyl diphosphate synthase: AT984_03830.
2. Geranyl diphosphate + Isopentenyl diphosphate <=> trans,trans-Farnesyl diphosphate. Geranyl diphosphate + Isopentenyl diphosphate <=> Diphosphate + trans,trans-Farnesyl diphosphate (R02003, EC 2.5.1.10). Catalysed by farnesyl diphosphate synthase: AT984_03830.
3. trans,trans-Farnesyl diphosphate + Isopentenyl diphosphate <=> Geranylgeranyl diphosphate. Reaction R02061.

Methionine degradation (module M00035, partly present)
1. L-Methionine <=> S-Adenosyl-L-methionine. Orthophosphate + Diphosphate + S-Adenosyl-L-methionine <=> ATP + L-Methionine + H2O (R00177, EC 2.5.1.6). Catalysed by S-adenosylmethionine synthetase: AT984_00460.
2. S-Adenosyl-L-methionine <=> S-Adenosyl-L-homocysteine. Reaction R04858.
3. S-Adenosyl-L-homocysteine <=> L-Homocysteine. S-Adenosyl-L-homocysteine + H2O <=> Adenosine + L-Homocysteine (R00192, EC 3.13.2.1). Catalysed by adenosylhomocysteinase: AT984_00430.
4. L-Serine + L-Homocysteine <=> L-Cystathionine. Reaction R01290.

Propanoyl-CoA metabolism, propanoyl-CoA => succinyl-CoA (module M00741, partly present)
1. Propanoyl-CoA <=> (S)-Methylmalonyl-CoA. ATP + Propanoyl-CoA + HCO3- <=> ADP + Orthophosphate + (S)-Methylmalonyl-CoA (R01859, EC 6.4.1.3). Catalysed by propionyl-CoA carboxylase alpha subunit: AT984_09120; propionyl-CoA carboxylase beta subunit: AT984_09130.
2. (S)-Methylmalonyl-CoA <=> (R)-Methylmalonyl-CoA. Reaction R02765.
3. (R)-Methylmalonyl-CoA <=> Succinyl-CoA (R00833, EC 5.4.99.2). Catalysed by methylmalonyl-CoA mutase: AT984_09145.

Hydroxyproline degradation, trans-4-hydroxy-L-proline => 2-oxoglutarate (module M00948, partly present)
1. Hydroxyproline <=> cis-4-Hydroxy-D-proline (R03296, EC 5.1.1.8). Catalysed by 4-hydroxyproline epimerase: AT984_00145.
2. cis-4-Hydroxy-D-proline <=> 1-Pyrroline-4-hydroxy-2-carboxylate. Reaction R11428.
3. 1-Pyrroline-4-hydroxy-2-carboxylate <=> 2,5-Dioxopentanoate. 1-Pyrroline-4-hydroxy-2-carboxylate + H2O <=> 2,5-Dioxopentanoate + Ammonia (R02280, EC 3.5.4.22). Catalysed by 1-pyrroline-4-hydroxy-2-carboxylate deaminase: AT984_10630.
4. 2,5-Dioxopentanoate <=> 2-Oxoglutarate. Reaction R00264.

GDP-DDmanHep biosynthesis, sedoheptulose-7P => GDP-DDmanHep (module M01028, partly present)
1. Sedoheptulose 7-phosphate <=> D-glycero-alpha-D-manno-Heptose 7-phosphate (R09769, EC 5.3.1.28). Catalysed by D-sedoheptulose 7-phosphate isomerase: AT984_15235.
2. D-glycero-alpha-D-manno-Heptose 7-phosphate <=> D-glycero-alpha-D-manno-Heptose 1,7-bisphosphate. Reaction R09770.
3. D-glycero-alpha-D-manno-Heptose 1,7-bisphosphate <=> D-glycero-alpha-D-manno-Heptose 1-phosphate. D-glycero-alpha-D-manno-Heptose 1,7-bisphosphate + H2O <=> D-glycero-alpha-D-manno-Heptose 1-phosphate + Orthophosphate (R09771, EC 3.1.3.83). Catalysed by D-glycero-D-manno-heptose 1,7-bisphosphate phosphatase: AT984_15835.
4. D-glycero-alpha-D-manno-Heptose 1-phosphate <=> GDP-D-glycero-alpha-D-manno-heptose. Reaction R09772.

Dimethylsulfoniopropionate (DMSP) degradation, demethylation pathway, DMSP => methanethiol (module M00990, partly present)
1. S,S-Dimethyl-beta-propiothetin <=> 3-(Methylthio)propanoate. Reaction R10333.
2. 3-(Methylthio)propanoate <=> 3-(Methylthio)propanoyl-CoA. ATP + 3-(Methylthio)propanoate + CoA <=> AMP + Diphosphate + 3-(Methylthio)propanoyl-CoA (R10820, EC 6.2.1.44). Catalysed by 3-(methylthio)propionyl---CoA ligase: AT984_03175.
3. 3-(Methylthio)propanoyl-CoA <=> 3-(Methylthio)acryloyl-CoA. 3-(Methylthio)propanoyl-CoA + Acceptor <=> 3-(Methylthio)acryloyl-CoA + Reduced acceptor (R11130, EC 1.3.99.41). Catalysed by 3-(methylsulfanyl)propanoyl-CoA dehydrogenase: AT984_12700, AT984_14710.
4. 3-(Methylthio)acryloyl-CoA <=> Methanethiol + Acetaldehyde. Reaction R10936.

Further reactions
(25R)-3alpha,7alpha,12alpha-Trihydroxy-5beta-cholestan-26-oyl-CoA <=> (25S)-3alpha,7alpha,12alpha-Trihydroxy-5beta-cholestan-26-oyl-CoA (R08734, EC 5.1.99.4). Catalysed by alpha-methylacyl-CoA racemase: AT984_05215.
(25R)-3alpha,7alpha-Dihydroxy-5beta-cholestanoyl-CoA <=> (25S)-3alpha,7alpha-Dihydroxy-5beta-cholestanoyl-CoA (R08739, EC 5.1.99.4). Catalysed by alpha-methylacyl-CoA racemase: AT984_05215.
3-Oxopropanoate <=> 3-Hydroxypropanoate. 3-Hydroxypropanoate + NADP+ <=> 3-Oxopropanoate + NADPH + H+ (R09289, EC 1.1.1.-). Catalysed by 3-hydroxypropanoate dehydrogenase: AT984_18820.
3-Hydroxypropionyl-CoA <=> Propenoyl-CoA. 3-Hydroxypropionyl-CoA <=> Propenoyl-CoA + H2O (R03045, EC 4.2.1.17). Catalysed by enoyl-CoA hydratase: AT984_02035; 3-hydroxyacyl-CoA dehydrogenase / enoyl-CoA hydratase / 3-hydroxybutyryl-CoA epimerase: AT984_15340.
2-Hydroxymuconate <=> gamma-Oxalocrotonate (R03966, EC 5.3.2.6). Catalysed by 4-oxalocrotonate tautomerase: AT984_06080.
2-Hydroxy-5-methyl-cis,cis-muconate <=> 2-Oxo-5-methyl-cis-muconate (R05389, EC 5.3.2.6). Catalysed by 4-oxalocrotonate tautomerase: AT984_06080.
3-Oxo-OPC8-CoA <=> OPC6-CoA. OPC6-CoA + Acetyl-CoA <=> CoA + 3-Oxo-OPC8-CoA (R07891, EC 2.3.1.16). Catalysed by acetyl-CoA acyltransferase: AT984_03260, AT984_14695.
3-Oxo-OPC6-CoA <=> OPC4-CoA. OPC4-CoA + Acetyl-CoA <=> CoA + 3-Oxo-OPC6-CoA (R07895, EC 2.3.1.16). Catalysed by acetyl-CoA acyltransferase: AT984_03260, AT984_14695.
3-Oxo-OPC4-CoA <=> (+)-7-Isojasmonic acid CoA. (+)-7-Isojasmonic acid CoA + Acetyl-CoA <=> CoA + 3-Oxo-OPC4-CoA (R07899, EC 2.3.1.16). Catalysed by acetyl-CoA acyltransferase: AT984_03260, AT984_14695.
Acetoacetyl-CoA <=> (R)-3-Hydroxybutanoyl-CoA. (R)-3-Hydroxybutanoyl-CoA + NADP+ <=> Acetoacetyl-CoA + NADPH + H+ (R01977, EC 1.1.1.36). Catalysed by acetoacetyl-CoA reductase: AT984_03045.
(R)-3-Hydroxybutanoyl-CoA <=> Crotonoyl-CoA. (R)-3-Hydroxybutanoyl-CoA <=> Crotonoyl-CoA + H2O (R03027, EC 4.2.1.55). Catalysed by 3-hydroxybutyryl-CoA dehydratase: AT984_00710.
2-Oxoglutarate <=> L-Glutamate. L-Glutamate + NADP+ + H2O <=> 2-Oxoglutarate + Ammonia + NADPH + H+ (R00248, EC 1.4.1.13, 1.4.1.3). Catalysed by glutamate dehydrogenase (NAD(P)+): AT984_17730; glutamate synthase (NADPH) large chain: AT984_14910; glutamate synthase (NADPH) small chain: gltD (AT984_14905).
D-Erythrose 4-phosphate + Glycerone phosphate <=> Sedoheptulose 1,7-bisphosphate. Sedoheptulose 1,7-bisphosphate <=> Glycerone phosphate + D-Erythrose 4-phosphate (R01829, EC 4.1.2.13). Catalysed by fructose-bisphosphate aldolase, class II: AT984_00260.
5'-Methylthioadenosine <=> S-Methyl-5-thio-D-ribose 1-phosphate. 5'-Methylthioadenosine + Orthophosphate <=> Adenine + S-Methyl-5-thio-D-ribose 1-phosphate (R01402, EC 2.4.2.28). Catalysed by purine-nucleoside/S-methyl-5'-thioadenosine phosphorylase / adenosine deaminase: AT984_03025.
4-Methylthio-2-oxobutanoic acid <=> L-Methionine. 4-Methylthio-2-oxobutanoic acid + L-Glutamate <=> L-Methionine + 2-Oxoglutarate (R07396, EC 2.6.1.57). Catalysed by aromatic-amino-acid transaminase: AT984_07575, AT984_19320.
Uroporphyrinogen III <=> Precorrin 2. 2 S-Adenosyl-L-methionine + Uroporphyrinogen III <=> 2 S-Adenosyl-L-homocysteine + Precorrin 2 (R03194, EC 2.1.1.107). Catalysed by uroporphyrin-III C-methyltransferase: AT984_13730, AT984_19660; uroporphyrin-III C-methyltransferase: AT984_05195.
Sirohydrochlorin <=> Cobalt-sirohydrochlorin. Sirohydrochlorin + Cobalt ion <=> Cobalt-sirohydrochlorin + 2 H+ (R05807, EC 4.99.1.3). Catalysed by sirohydrochlorin cobaltochelatase: AT984_06825.
Cobyrinate <=> Cob(II)yrinate a,c diamide. Cobyrinate + 2 L-Glutamine + 2 ATP + 2 H2O <=> Cob(II)yrinate a,c diamide + 2 L-Glutamate + 2 ADP + 2 Orthophosphate (R05815, EC 6.3.5.11). Catalysed by cobyrinic acid a,c-diamide synthase: AT984_01605.
Geranylgeranyl diphosphate <=> Prephytoene diphosphate. 2 Geranylgeranyl diphosphate <=> Diphosphate + Prephytoene diphosphate (R02065, EC 2.5.1.32). Catalysed by 15-cis-phytoene synthase: AT984_04175.
Prephytoene diphosphate <=> 15-cis-Phytoene. Prephytoene diphosphate <=> Diphosphate + 15-cis-Phytoene (R04218, EC 2.5.1.32). Catalysed by 15-cis-phytoene synthase: AT984_04175.
trans-Anhydromevalonate 5-phosphate <=> Isopentenyl phosphate. trans-Anhydromevalonate 5-phosphate <=> Isopentenyl phosphate + CO2 (R12895, EC 4.1.1.126). Catalysed by flavin prenyltransferase: AT984_14500.
5-Methylphenazine-1-carboxylate <=> Pyocyanine. 5-Methylphenazine-1-carboxylate + NADH + Oxygen <=> Pyocyanine + NAD+ + CO2 + H2O (R11346, EC 1.14.13.218). Catalysed by 5-methylphenazine-1-carboxylate 1-monooxygenase: AT984_17755.
5-Oxopentanoate <=> Glutarate. 5-Oxopentanoate + NAD+ + H2O <=> Glutarate + NADH + H+ (R02401, EC 1.2.1.20). Catalysed by succinate-semialdehyde dehydrogenase / glutarate-semialdehyde dehydrogenase: gabD.
Glutarate <=> Glutaryl-CoA. Glutarate + Succinyl-CoA <=> Glutaryl-CoA + Succinate (R13035, EC 2.8.3.-). Catalysed by glutaryl-CoA transferase: AT984_22135.
Glutaryl-CoA <=> Crotonoyl-CoA. Glutaryl-CoA + Electron-transferring flavoprotein <=> Crotonoyl-CoA + Reduced electron-transferring flavoprotein + CO2 (R02488, EC 1.3.8.6). Catalysed by glutaryl-CoA dehydrogenase: AT984_10440.
Delta1-Piperideine-2-carboxylate <=> L-Pipecolate. L-Pipecolate + NADP+ <=> Delta1-Piperideine-2-carboxylate + NADPH + H+ (R02203, EC 1.5.1.1). Catalysed by 1-piperideine-2-carboxylate/1-pyrroline-2-carboxylate reductase [NAD(P)H]: AT984_14370.
L-2-Aminoadipate 6-semialdehyde <=> L-2-Aminoadipate (R13037). Catalysed by L-aminoadipate-semialdehyde dehydrogenase: AT984_16195.
Hydrogenobyrinate <=> Hydrogenobyrinate a,c diamide. Hydrogenobyrinate + 2 L-Glutamine + 2 ATP + 2 H2O <=> Hydrogenobyrinate a,c diamide + 2 Orthophosphate + 2 L-Glutamate + 2 ADP (R05224, EC 6.3.5.9). Catalysed by cobyrinic acid a,c-diamide synthase: AT984_01605.
2-Phosphoglycolate <=> Glycolate. 2-Phosphoglycolate + H2O <=> Glycolate + Orthophosphate (R01334, EC 3.1.3.18). Catalysed by phosphoglycolate phosphatase: AT984_02390, AT984_21645.
Glycolate + Oxygen <=> Glyoxylate + Hydrogen peroxide (R00475, EC 1.1.3.15). Catalysed by glycolate dehydrogenase FAD-linked subunit: AT984_20720; glycolate dehydrogenase FAD-binding subunit: glcE (AT984_20715); glycolate dehydrogenase iron-sulfur subunit: glcF (AT984_20705).
Hydroxypyruvate <=> D-Glycerate. D-Glycerate + NADP+ <=> Hydroxypyruvate + NADPH + H+ (R01392, EC 1.1.1.79, 1.1.1.81). Catalysed by glyoxylate/hydroxypyruvate/2-ketogluconate reductase: AT984_02755; glyoxylate/hydroxypyruvate reductase: AT984_16670.
Demethylmenaquinol <=> Menaquinol. Demethylmenaquinol + S-Adenosyl-L-methionine <=> Menaquinol + S-Adenosyl-L-homocysteine (R09736, EC 2.1.1.163). Catalysed by demethylmenaquinone methyltransferase / 2-methoxy-6-polyprenyl-1,4-benzoquinol methylase: AT984_13675.
trans-3-Hydroxycinnamate <=> trans-2,3-Dihydroxycinnamate. trans-3-Hydroxycinnamate + Oxygen + NADH + H+ <=> trans-2,3-Dihydroxycinnamate + H2O + NAD+ (R06787, EC 1.14.13.127). Catalysed by 3-(3-hydroxy-phenyl)propionate hydroxylase: AT984_13220.
Coproporphyrin III <=> Fe-coproporphyrin III. Fe-coproporphyrin III + 2 H+ <=> Coproporphyrin III + Fe2+ (R11329, EC 4.99.1.9). Catalysed by protoporphyrin/coproporphyrin ferrochelatase: AT984_12190.
Pyruvate <=> L-Alanine. L-Alanine + 2-Oxoglutarate <=> Pyruvate + L-Glutamate (R00258, EC 2.6.1.2). Catalysed by alanine-synthesizing transaminase: AT984_11880.
Indoleglycerol phosphate <=> Indole. Indoleglycerol phosphate <=> Indole + D-Glyceraldehyde 3-phosphate (R02340, EC 4.2.1.20). Catalysed by tryptophan synthase alpha chain: AT984_09060; tryptophan synthase beta chain: AT984_09065.
Nitrite <=> Nitric oxide. Nitric oxide + H2O + Ferricytochrome c <=> Nitrite + Ferrocytochrome c + H+ (R00783, EC 1.7.2.1). Catalysed by nitrite reductase (NO-forming) / hydroxylamine reductase: AT984_08175.
Nitrite <=> Nitric oxide. Nitric oxide + H2O + Oxidized azurin <=> Nitrite + Reduced azurin + H+ (R00785, EC 1.7.2.1). Catalysed by nitrite reductase (NO-forming) / hydroxylamine reductase: AT984_08175.
Nitric oxide <=> Nitrous oxide. 2 Nitric oxide + 2 Ferrocytochrome c + 2 H+ <=> Nitrous oxide + 2 Ferricytochrome c + H2O (R00294, EC 1.7.2.5). Catalysed by nitric oxide reductase subunit B: AT984_08255.
Acetate <=> Acetyl-CoA. ATP + Acetate + CoA <=> AMP + Diphosphate + Acetyl-CoA (R00235, EC 6.2.1.1). Catalysed by acetyl-CoA synthetase: AT984_05505.
D-Glucose 1-phosphate <=> UDP-glucose. UTP + D-Glucose 1-phosphate <=> Diphosphate + UDP-glucose (R00289, EC 2.7.7.9). Catalysed by UTP--glucose-1-phosphate uridylyltransferase: AT984_09580.
5,10-Methylenetetrahydrofolate <=> 5-Methyltetrahydrofolate. 5-Methyltetrahydrofolate + NAD+ <=> 5,10-Methylenetetrahydrofolate + NADH + H+ (R07168, EC 1.5.1.54). Catalysed by methylenetetrahydrofolate reductase (NADH): AT984_00420.
Thiamin monophosphate <=> Thiamine. Thiamin monophosphate + H2O <=> Thiamine + Orthophosphate (R02135, EC 3.1.3.100). Catalysed by ribosome biogenesis GTPase / thiamine phosphate phosphatase: AT984_10960.
UDP-N-acetyl-alpha-D-glucosamine <=> UDP-2-acetamido-2,6-dideoxy-beta-L-arabino-hexos-4-ulose. UDP-N-acetyl-alpha-D-glucosamine <=> UDP-2-acetamido-2,6-dideoxy-beta-L-arabino-hexos-4-ulose + H2O (R09697, EC 4.2.1.115). Catalysed by UDP-N-acetylglucosamine 4,6-dehydratase: AT984_09190.
3-Ureidopropionate <=> beta-Alanine. 3-Ureidopropionate + H2O <=> beta-Alanine + CO2 + Ammonia (R00905, EC 3.5.1.6). Catalysed by beta-ureidopropionase / N-carbamoyl-L-amino-acid hydrolase: AT984_00855.
(R)-3-Ureidoisobutyrate <=> (R)-3-Amino-2-methylpropanoate. (R)-3-Ureidoisobutyrate + H2O <=> (R)-3-Amino-2-methylpropanoate + CO2 + Ammonia (R04666, EC 3.5.1.6). Catalysed by beta-ureidopropionase / N-carbamoyl-L-amino-acid hydrolase: AT984_00855.
5-Hydroxyisourate <=> 5-Hydroxy-2-oxo-4-ureido-2,5-dihydro-1H-imidazole-5-carboxylate. 5-Hydroxyisourate + H2O <=> 5-Hydroxy-2-oxo-4-ureido-2,5-dihydro-1H-imidazole-5-carboxylate (R06601, EC 3.5.2.17). Catalysed by 5-hydroxyisourate hydrolase: AT984_00540, AT984_00865.
(S)-Allantoin <=> Allantoate. (S)-Allantoin + H2O <=> Allantoate (R02425, EC 3.5.2.5). Catalysed by allantoinase: AT984_00860.
Amylose <=> Starch (R02110, EC 2.4.1.18). Catalysed by 1,4-alpha-glucan branching enzyme: AT984_10330.
L-Threonine <=> 2-Oxobutanoate. L-Threonine <=> 2-Oxobutanoate + Ammonia (R00996, EC 4.3.1.19). Catalysed by threonine dehydratase: AT984_15045; L-serine/L-threonine ammonia-lyase: AT984_00985.
L-Tryptophan <=> 7-Chloro-L-tryptophan. L-Tryptophan + FADH2 + Cl- + Oxygen + H+ <=> 7-Chloro-L-tryptophan + FAD + 2 H2O (R09570, EC 1.14.19.9). Catalysed by tryptophan 7-halogenase: AT984_06420, AT984_21730.
7,8-Dihydroneopterin 3'-triphosphate <=> 6-Pyruvoyltetrahydropterin. 7,8-Dihydroneopterin 3'-triphosphate <=> 6-Pyruvoyltetrahydropterin + Triphosphate (R04286, EC 4.2.3.12). Catalysed by 6-pyruvoyltetrahydropterin/6-carboxytetrahydropterin synthase: AT984_18460.
Ammonia <=> L-Glutamine. ATP + L-Glutamate + Ammonia <=> ADP + Orthophosphate + L-Glutamine (R00253, EC 6.3.1.2). Catalysed by glutamine synthetase: AT984_02995, AT984_07365, AT984_07990, AT984_20235.
UDP-2,4-bis(acetamido)-2,4,6-trideoxy-beta-L-altropyranose <=> 2,4-Bis(acetamido)-2,4,6-trideoxy-beta-L-altropyranose. UDP-2,4-bis(acetamido)-2,4,6-trideoxy-beta-L-altropyranose + H2O <=> 2,4-Bis(acetamido)-2,4,6-trideoxy-beta-L-altropyranose + UDP (R09834, EC 3.6.1.57). Catalysed by UDP-2,4-diacetamido-2,4,6-trideoxy-beta-L-altropyranose hydrolase: AT984_09215.
(2R)-3-Sulfolactate <=> 3-Sulfopyruvate. (2R)-3-Sulfolactate + NAD+ <=> 3-Sulfopyruvate + NADH + H+ (R07136, EC 1.1.1.37). Catalysed by malate dehydrogenase: AT984_09425.
L-Arginine <=> L-Ornithine + Urea. L-Arginine + H2O <=> L-Ornithine + Urea (R00551, EC 3.5.3.1). Catalysed by arginase: AT984_13400.
Sedoheptulose 7-phosphate <=> D-glycero-beta-D-manno-Heptose 7-phosphate (R05645, EC 5.3.1.28). Catalysed by D-sedoheptulose 7-phosphate isomerase: AT984_15235.
D-glycero-beta-D-manno-Heptose 1,7-bisphosphate <=> D-glycero-beta-D-manno-Heptose 1-phosphate. D-glycero-beta-D-manno-Heptose 1,7-bisphosphate + H2O <=> D-glycero-beta-D-manno-Heptose 1-phosphate + Orthophosphate (R05647, EC 3.1.3.82). Catalysed by D-glycero-D-manno-heptose 1,7-bisphosphate phosphatase: AT984_15835.
Propanoyl-CoA <=> Propenoyl-CoA. Electron-transferring flavoprotein + Propanoyl-CoA <=> Reduced electron-transferring flavoprotein + Propenoyl-CoA (R04432, EC 1.3.8.1). Catalysed by butyryl-CoA dehydrogenase: AT984_01100.
3-Oxopropanoate <=> Acetyl-CoA. 3-Oxopropanoate + CoA + NAD+ <=> Acetyl-CoA + CO2 + NADH + H+ (R00705, EC 1.2.1.18, 1.2.1.27). Catalysed by malonate-semialdehyde dehydrogenase (acetylating) / methylmalonate-semialdehyde dehydrogenase: AT984_19905.
3-Oxopropanoate <=> Acetyl-CoA. 3-Oxopropanoate + CoA + NADP+ <=> Acetyl-CoA + CO2 + NADPH + H+ (R00706, EC 1.2.1.18). Catalysed by malonate-semialdehyde dehydrogenase (acetylating) / methylmalonate-semialdehyde dehydrogenase: AT984_19905.
Nitrate <=> Nitrite. 2 Ferrocytochrome + Nitrate <=> 2 Ferricytochrome + Nitrite + H2O (R03071, EC 1.9.6.1). Catalysed by nitrate reductase (cytochrome): AT984_21625.
Acetoacetate <=> (R)-3-Hydroxybutanoate. (R)-3-Hydroxybutanoate + NAD+ <=> Acetoacetate + NADH + H+ (R01361, EC 1.1.1.30). Catalysed by 3-hydroxybutyrate dehydrogenase: AT984_11600.
L-Arginine <=> N2-Succinyl-L-arginine. Succinyl-CoA + L-Arginine <=> CoA + N2-Succinyl-L-arginine (R00832, EC 2.3.1.109). Catalysed by arginine N-succinyltransferase: AT984_11180, AT984_11185.
L-Serine <=> Pyruvate. L-Serine <=> Pyruvate + Ammonia (R00220, EC 4.3.1.17, 4.3.1.19). Catalysed by L-serine dehydratase: AT984_07840; threonine dehydratase: AT984_15045; L-serine/L-threonine ammonia-lyase: AT984_00985.
8-Amino-7-(carboxyamino)nonanoate <=> Dethiobiotin. 8-Amino-7-(carboxyamino)nonanoate + ATP <=> Dethiobiotin + ADP + Orthophosphate (R12934, EC 6.3.3.3). Catalysed by dethiobiotin synthetase: AT984_15675.
